One subsystem of GSMM_BcAH187_C3 (1) (jplfaria/play), a genome-scale metabolic model of an organism or community that the file does not name: 3 reactions and 1 gene.
The model file names no subsystems; reactions are grouped by the subsystem or pathway that their identifiers have in BiGG, VMH, KEGG or MetaCyc, so a group may be only a fragment of its pathway.

1. Glucan hydrolysis by beta-1,4- and beta-1,3 glucosidase
   249 H2O + Beta-1,3/1,4-glucan (Barley, n=1500, Glc beta1->3,4 Glc) → 250 Beta-1,3/1,4-glucan (Barley, n=6, Glc beta1->3,4 Glc)  (extracellular space)
   Genes: G_WP_000825334_1

2. Glucan hydrolysis by beta-1,4- and beta-1,3 glucosidase
   309 H2O + Beta-1,3/1,4-glucan (Barley, n=1500, Glc beta1->3,4 Glc) → 180 Beta-1,3/1,4-glucan (Barley, n=4, Glc beta1->3,4 Glc) + 130 Beta-1,3/1,4-glucan (Barley, n=6, Glc beta1->3,4 Glc)  (extracellular space)
   Genes: G_WP_000825334_1

3. Glucan hydrolysis by beta-1,4- and beta-1,3 glucosidase
   374 H2O + Beta-1,3/1,4-glucan (Barley, n=1500, Glc beta1->3,4 Glc) → 375 Beta-1,3/1,4-glucan (Barley, n=4, Glc beta1->3,4 Glc)  (extracellular space)
   Genes: G_WP_000825334_1

Subsystem: Glucan Metabolism